16bestgem Thalassiosira pseudonana: adenosine ribonucleotides de novo biosynthesis
Organism: Thalassiosira pseudonana
3 reactions and 24 genes.

- ATP + AMP <=> 2 ADP in the cytosol. adenylate kinase, encoded by (THAPSDRAFT_261492) or (THAPSDRAFT_32766) or (THAPSDRAFT_9195) or (THAPSDRAFT_3148 and THAPSDRAFT_21611 and THAPSDRAFT_261629) or (THAPSDRAFT_31809) or (THAPSDRAFT_9511) or (THAPSDRAFT_36013) or (THAPSDRAFT_261744) or (THAPSDRAFT_261771) or (THAPSDRAFT_28487) or (THAPSDRAFT_18076 and THAPSDRAFT_18662) or (THAPSDRAFT_2946) or (THAPSDRAFT_34851) or (THAPSDRAFT_270348) or (THAPSDRAFT_25655) or (THAPSDRAFT_21165) or (THAPS_14106 and THAPSDRAFT_9352).
- IMP + L-aspartate + GTP => N6-(1,2-dicarboxyethyl)AMP + phosphate + GDP + 2 H+ in the cytosol. adenosuccinate synthase, encoded by THAPSDRAFT_41778.
- N6-(1,2-dicarboxyethyl)AMP => AMP + fumarate in the cytosol. adenylosuccinate lyase, encoded by (THAPSDRAFT_bd1515) or (THAPSDRAFT_269997).

Genes: THAPSDRAFT_261492, THAPSDRAFT_32766, THAPSDRAFT_9195, THAPSDRAFT_3148, THAPSDRAFT_21611, THAPSDRAFT_261629, THAPSDRAFT_31809, THAPSDRAFT_9511, THAPSDRAFT_36013, THAPSDRAFT_261744, THAPSDRAFT_261771, THAPSDRAFT_28487, THAPSDRAFT_18076, THAPSDRAFT_18662, THAPSDRAFT_2946, THAPSDRAFT_34851, THAPSDRAFT_270348, THAPSDRAFT_25655, THAPSDRAFT_21165, THAPS_14106, THAPSDRAFT_9352, THAPSDRAFT_41778, THAPSDRAFT_bd1515, THAPSDRAFT_269997